A KEGG organism pathway
Organism: Dactylosporangium aurantiacum (Prokaryotes > Bacteria > Actinomycetota > Dactylosporangium) (part 2 of 3)
The steps and any description are KEGG's general ones. This genome's genes are matched to them by orthology.

Reaction sequence 19:
Step 5: Acetyl-CoA + Glyoxylate <=> (S)-Malate. (S)-Malate + CoA <=> Acetyl-CoA + H2O + Glyoxylate (R00472, EC 2.3.3.9). Catalysed by malate synthase: aceB (Daura_11185).
Step 6: (S)-Malate <=> Oxaloacetate. (S)-Malate + NAD+ <=> Oxaloacetate + NADH + H+ (R00342, EC 1.1.1.37). Catalysed by malate dehydrogenase: Daura_33715.

Reaction sequence 20 (genes listed for only part of it):
Step 1: D-Glucose 1-phosphate <=> ADP-glucose. ATP + D-Glucose 1-phosphate <=> Diphosphate + ADP-glucose (R00948, EC 2.7.7.27). Catalysed by glucose-1-phosphate adenylyltransferase: glgC (Daura_36545).
Step 2: ADP-glucose <=> Amylose. Reaction R02421. No gene is listed for this step.
Step 3: Amylose <=> Starch (R02110, EC 2.4.1.18). Catalysed by 1,4-alpha-glucan branching enzyme: glgB (Daura_36565).
Step 4: Starch <=> Maltodextrin. Starch + n H2O <=> (n+1) Maltodextrin (R11261, EC 3.2.1.68). Catalysed by isoamylase: glgX (Daura_32385), glgX (Daura_35915).
Step 5: Maltodextrin <=> 1-alpha-D-[(1->4)-alpha-D-Glucosyl](n-1)-alpha-D-glucopyranoside (R01824, EC 5.4.99.15). Catalysed by (1->4)-alpha-D-glucan 1-alpha-D-glucosylmutase: treY (Daura_35920).
Step 6: 1-alpha-D-[(1->4)-alpha-D-Glucosyl](n-1)-alpha-D-glucopyranoside <=> alpha,alpha-Trehalose. 1-alpha-D-[(1->4)-alpha-D-Glucosyl](n-1)-alpha-D-glucopyranoside + H2O <=> alpha,alpha-Trehalose + Maltodextrin (R11256, EC 3.2.1.141). Catalysed by maltooligosyltrehalose trehalohydrolase: treZ (Daura_35925).

Reaction sequence 21:
Step 1: Chorismate <=> Prephenate (R01715, EC 5.4.99.5). Catalysed by chorismate mutase: Daura_47655.
Step 2: Prephenate <=> Phenylpyruvate. Prephenate <=> Phenylpyruvate + H2O + CO2 (R01373, EC 4.2.1.51). Catalysed by prephenate dehydratase: pheA (Daura_50720).
Step 3: Phenylpyruvate <=> L-Phenylalanine. L-Phenylalanine + 2-Oxoglutarate <=> Phenylpyruvate + L-Glutamate (R00694, EC 2.6.1.9). Catalysed by histidinol-phosphate aminotransferase: hisC, Daura_42490, Daura_44895.

Reaction sequence 22 (genes listed for only part of it):
Step 1: dTDP-4-oxo-6-deoxy-D-glucose <=> dTDP-3,4-dioxo-2,6-dideoxy-D-glucose. dTDP-4-oxo-6-deoxy-D-glucose <=> dTDP-3,4-dioxo-2,6-dideoxy-D-glucose + H2O (R05518, EC 4.2.1.159). Catalysed by dTDP-4-dehydro-6-deoxy-alpha-D-glucopyranose 2,3-dehydratase: Daura_30065, Daura_37965.
Step 2: dTDP-3,4-dioxo-2,6-dideoxy-D-glucose <=> dTDP-4-oxo-2,6-dideoxy-D-allose. dTDP-3,4-dioxo-2,6-dideoxy-D-glucose + NADPH + H+ <=> dTDP-4-oxo-2,6-dideoxy-D-allose + NADP+ (R11051, EC 1.1.1.-). Catalysed by NDP-hexose C3-ketoreductase / dTDP-4-oxo-2-deoxy-alpha-D-pentos-2-ene 2,3-reductase: Daura_49115.
Step 3: dTDP-4-oxo-2,6-dideoxy-D-allose <=> dTDP-3-methyl-4-oxo-2,6-dideoxy-D-glucose. Reaction R08933. No gene is listed for this step.
Step 4: dTDP-3-methyl-4-oxo-2,6-dideoxy-D-glucose <=> dTDP-3-methyl-4-oxo-2,6-dideoxy-L-allose (R08934, EC 5.1.3.-). Catalysed by 5-epimerase: Daura_37960.
Step 5: dTDP-3-methyl-4-oxo-2,6-dideoxy-L-allose <=> dTDP-L-mycarose. Reaction R06436. No gene is listed for this step.

Reaction sequence 23 (genes listed for only part of it):
Step 1: dTDP-4-oxo-6-deoxy-D-glucose <=> dTDP-3,4-dioxo-2,6-dideoxy-D-glucose. Reaction R05518 (Daura_30065, Daura_37965), as in step 1 of reaction sequence 22.
Step 2: dTDP-3,4-dioxo-2,6-dideoxy-D-glucose <=> dTDP-4-oxo-2,6-dideoxy-D-glucose. dTDP-3,4-dioxo-2,6-dideoxy-D-glucose + NADPH + H+ <=> dTDP-4-oxo-2,6-dideoxy-D-glucose + NADP+ (R05526, EC 1.1.1.384). Catalysed by dTDP-3,4-didehydro-2,6-dideoxy-alpha-D-glucose 3-reductase: Daura_30025.
Step 3: dTDP-4-oxo-2,6-dideoxy-D-glucose <=> dTDP-4-oxo-2,3,6-trideoxy-D-glucose. dTDP-4-oxo-2,6-dideoxy-D-glucose + Reduced ferredoxin + H+ <=> dTDP-4-oxo-2,3,6-trideoxy-D-glucose + H2O + Oxidized ferredoxin (R08930, EC 4.2.1.164). Catalysed by dTDP-4-dehydro-2,6-dideoxy-D-glucose 3-dehydratase: rfbH (Daura_29880).
Step 4: dTDP-4-oxo-2,3,6-trideoxy-D-glucose <=> dTDP-4-amino-2,3,4,6-tetradeoxy-D-glucose. Reaction R08931. No gene is listed for this step.
Step 5: dTDP-4-amino-2,3,4,6-tetradeoxy-D-glucose <=> dTDP-D-forosamine. Reaction R08932. No gene is listed for this step.

Reaction sequence 24 (genes listed for only part of it):
Step 1: dTDP-4-oxo-6-deoxy-D-glucose <=> dTDP-3,4-dioxo-2,6-dideoxy-D-glucose. Reaction R05518 (Daura_30065, Daura_37965), as in step 1 of reaction sequence 22.
Step 2: dTDP-3,4-dioxo-2,6-dideoxy-D-glucose <=> dTDP-3-amino-2,3,6-trideoxy-4-keto-D-glucose. dTDP-3,4-dioxo-2,6-dideoxy-D-glucose + L-Glutamate <=> dTDP-3-amino-2,3,6-trideoxy-4-keto-D-glucose + 2-Oxoglutarate (R06631, EC 2.6.1.-). Catalysed by dTDP-3-amino-2,3,6-trideoxy-4-keto-D-glucose/dTDP-3-amino-3,4,6-trideoxy-alpha-D-glucose/dTDP-2,6-dideoxy-D-kanosamine transaminase: Daura_37950.
Step 3: dTDP-3-amino-2,3,6-trideoxy-4-keto-D-glucose <=> dTDP-3-N,N-dimethylamino-2,3,6-trideoxy-4-keto-D-glucose. Reaction R11045. No gene is listed for this step.
Step 4: dTDP-3-N,N-dimethylamino-2,3,6-trideoxy-4-keto-D-glucose <=> dTDP-3-N,N-dimethylamino-4-oxo-2,3,6-trideoxy-L-allose (R11046, EC 5.1.3.-). Catalysed by 5-epimerase: Daura_37960.
Step 5: dTDP-3-N,N-dimethylamino-4-oxo-2,3,6-trideoxy-L-allose <=> dTDP-L-megosamine. Reaction R11047. No gene is listed for this step.

Reaction sequence 25 (genes listed for only part of it):
Step 1: L-Glutamate + L-Cysteine => gamma-L-Glutamyl-L-cysteine. ATP + L-Glutamate + L-Cysteine <=> ADP + Orthophosphate + gamma-L-Glutamyl-L-cysteine (R00894, EC 6.3.2.2). Catalysed by glutamate---cysteine ligase: Daura_33830, egtA (Daura_38925).
Step 2: New starting compound: L-Histidine => Hercynine. L-Histidine + 3 S-Adenosyl-L-methionine + H+ <=> Hercynine + 3 S-Adenosyl-L-homocysteine (R01169, EC 2.1.1.44). Catalysed by L-histidine Nalpha-methyltransferase: egtD (Daura_38940).
Step 3: gamma-L-Glutamyl-L-cysteine + Hercynine => gamma-L-Glutamyl-S-(hercyn-2-yl)-L-cysteine S-oxide. Hercynine + gamma-L-Glutamyl-L-cysteine + Oxygen <=> gamma-L-Glutamyl-S-(hercyn-2-yl)-L-cysteine S-oxide + H2O (R11013, EC 1.14.99.50). Catalysed by gamma-glutamyl hercynylcysteine S-oxide synthase: egtB (Daura_38930).
Step 4: gamma-L-Glutamyl-S-(hercyn-2-yl)-L-cysteine S-oxide => S-(Hercyn-2-yl)-L-cysteine S-oxide. gamma-L-Glutamyl-S-(hercyn-2-yl)-L-cysteine S-oxide + H2O <=> S-(Hercyn-2-yl)-L-cysteine S-oxide + L-Glutamate (R11021, EC 3.5.1.118). Catalysed by gamma-glutamyl hercynylcysteine S-oxide hydrolase: egtC (Daura_38935).
Step 5: S-(Hercyn-2-yl)-L-cysteine S-oxide => Ergothioneine. Reaction R11023. No gene is listed for this step.

Reaction sequence 26 (genes listed for only part of it):
Step 1: dTDP-4-oxo-6-deoxy-D-glucose <=> dTDP-4-amino-4,6-dideoxy-D-glucose. Reaction R02773. No gene is listed for this step.
Step 2: dTDP-4-amino-4,6-dideoxy-D-glucose <=> dTDP-3-oxo-4,6-dideoxy-D-glucose. Reaction R08583. No gene is listed for this step.
Step 3: dTDP-3-oxo-4,6-dideoxy-D-glucose <=> dTDP-3-amino-3,4,6-trideoxy-D-glucose. dTDP-3-oxo-4,6-dideoxy-D-glucose + L-Glutamate <=> dTDP-3-amino-3,4,6-trideoxy-D-glucose + 2-Oxoglutarate (R06426, EC 2.6.1.106). Catalysed by dTDP-3-amino-2,3,6-trideoxy-4-keto-D-glucose/dTDP-3-amino-3,4,6-trideoxy-alpha-D-glucose/dTDP-2,6-dideoxy-D-kanosamine transaminase: Daura_37950.
Step 4: dTDP-3-amino-3,4,6-trideoxy-D-glucose <=> dTDP-D-desosamine. dTDP-3-amino-3,4,6-trideoxy-D-glucose + 2 S-Adenosyl-L-methionine <=> dTDP-D-desosamine + 2 S-Adenosyl-L-homocysteine (R06427, EC 2.1.1.234). Catalysed by dTDP-3-amino-3,4,6-trideoxy-alpha-D-glucopyranose N,N-dimethyltransferase: Daura_18725.

Further reactions:
* 3-Oxo-OPC8-CoA <=> OPC6-CoA. OPC6-CoA + Acetyl-CoA <=> CoA + 3-Oxo-OPC8-CoA (R07891, EC 2.3.1.16). Catalysed by acetyl-CoA acyltransferase: Daura_08775, Daura_27565.
* 3-Oxo-OPC6-CoA <=> OPC4-CoA. OPC4-CoA + Acetyl-CoA <=> CoA + 3-Oxo-OPC6-CoA (R07895, EC 2.3.1.16). Catalysed by acetyl-CoA acyltransferase: Daura_08775, Daura_27565.
* 3-Oxo-OPC4-CoA <=> (+)-7-Isojasmonic acid CoA. (+)-7-Isojasmonic acid CoA + Acetyl-CoA <=> CoA + 3-Oxo-OPC4-CoA (R07899, EC 2.3.1.16). Catalysed by acetyl-CoA acyltransferase: Daura_08775, Daura_27565.
* gamma-Tocopherol <=> alpha-Tocopherol. S-Adenosyl-L-methionine + gamma-Tocopherol <=> S-Adenosyl-L-homocysteine + alpha-Tocopherol (R07236, EC 2.1.1.95). Catalysed by tocopherol O-methyltransferase: Daura_12980.
* delta-Tocopherol <=> beta-Tocopherol. delta-Tocopherol + S-Adenosyl-L-methionine <=> beta-Tocopherol + S-Adenosyl-L-homocysteine (R07504, EC 2.1.1.95). Catalysed by tocopherol O-methyltransferase: Daura_12980.
* gamma-Tocotrienol <=> alpha-Tocotrienol. S-Adenosyl-L-methionine + gamma-Tocotrienol <=> S-Adenosyl-L-homocysteine + alpha-Tocotrienol (R10491, EC 2.1.1.95). Catalysed by tocopherol O-methyltransferase: Daura_12980.
* delta-Tocotrienol <=> beta-Tocotrienol. S-Adenosyl-L-methionine + delta-Tocotrienol <=> S-Adenosyl-L-homocysteine + beta-Tocotrienol (R10492, EC 2.1.1.95). Catalysed by tocopherol O-methyltransferase: Daura_12980.
* Acetyl-CoA <=> Acetoacetyl-CoA. 2 Acetyl-CoA <=> CoA + Acetoacetyl-CoA (R00238, EC 2.3.1.16, 2.3.1.9). Catalysed by acetyl-CoA C-acetyltransferase: Daura_06965, Daura_19980, Daura_26525, Daura_27550, Daura_27625, Daura_47365, Daura_49855; acetyl-CoA acyltransferase: Daura_08775, Daura_27565.
* trans-Anhydromevalonate 5-phosphate <=> Isopentenyl phosphate. trans-Anhydromevalonate 5-phosphate <=> Isopentenyl phosphate + CO2 (R12895, EC 4.1.1.126). Catalysed by flavin prenyltransferase: Daura_00760.
* Chorismate <=> 2-Amino-2-deoxyisochorismate. 2-Amino-2-deoxyisochorismate + L-Glutamate <=> Chorismate + L-Glutamine (R08956, EC 2.6.1.86). Catalysed by 2-amino-4-deoxychorismate synthase: Daura_10410.
* (5S,6S)-6-Amino-5-hydroxycyclohexa-1,3-diene-1-carboxylate <=> (1R,6S)-6-Amino-5-oxocyclohex-2-ene-1-carboxylate (R09707, EC 5.3.3.17). Catalysed by trans-2,3-dihydro-3-hydroxyanthranilate isomerase: Daura_03570.
* (1R,6R)-6-Hydroxy-2-succinylcyclohexa-2,4-diene-1-carboxylate <=> 2-Succinylbenzoate. 2-Succinylbenzoate + H2O <=> (1R,6R)-6-Hydroxy-2-succinylcyclohexa-2,4-diene-1-carboxylate (R04031, EC 4.2.1.113). Catalysed by o-succinylbenzoate synthase: menC (Daura_40465).
* 2-Phosphoglycolate <=> Glycolate. 2-Phosphoglycolate + H2O <=> Glycolate + Orthophosphate (R01334, EC 3.1.3.18). Catalysed by phosphoglycolate phosphatase: Daura_49190.
* Glycolate + Oxygen <=> Glyoxylate + Hydrogen peroxide (R00475, EC 1.1.3.15). Catalysed by glycolate dehydrogenase FAD-linked subunit: Daura_02505, Daura_11180; glycolate dehydrogenase iron-sulfur subunit: Daura_11170.
* Hydrogen peroxide <=> Oxygen. 2 Hydrogen peroxide <=> Oxygen + 2 H2O (R00009, EC 1.11.1.6). Catalysed by catalase: Daura_09850, Daura_24925.
* Glycine <=> L-Serine. 5,10-Methylenetetrahydrofolate + Glycine + H2O <=> Tetrahydrofolate + L-Serine (R00945, EC 2.1.2.1). Catalysed by glycine hydroxymethyltransferase: Daura_06680, Daura_07245, Daura_41510.
* Glycine <=> Ammonia. Glycine + Tetrahydrofolate + NAD+ <=> 5,10-Methylenetetrahydrofolate + Ammonia + CO2 + NADH + H+ (R01221, EC 1.4.1.27). Catalysed by glycine cleavage system P protein (glycine dehydrogenase): gcvP (Daura_26795); dihydrolipoyl dehydrogenase: lpdA (Daura_42905), lpdA (Daura_43315); glycine cleavage system T protein (aminomethyltransferase): gcvT (Daura_43300); glycine cleavage system H protein: gcvH (Daura_35865).
* Demethylmenaquinol <=> Menaquinol. Demethylmenaquinol + S-Adenosyl-L-methionine <=> Menaquinol + S-Adenosyl-L-homocysteine (R09736, EC 2.1.1.163). Catalysed by demethylmenaquinone methyltransferase / 2-methoxy-6-polyprenyl-1,4-benzoquinol methylase: Daura_00945.
* 4-Hydroxybenzoate + all-trans-Polyprenyl diphosphate <=> 4-Hydroxy-3-polyprenylbenzoate. all-trans-Polyprenyl diphosphate + 4-Hydroxybenzoate <=> 4-Hydroxy-3-polyprenylbenzoate + Diphosphate (R05000, EC 2.5.1.39). Catalysed by 4-hydroxybenzoate polyprenyltransferase: Daura_00750.
* 4-Hydroxy-3-polyprenylbenzoate <=> 2-Polyprenylphenol. 2-Polyprenylphenol + CO2 <=> 4-Hydroxy-3-polyprenylbenzoate (R04985, EC 4.1.1.98). Catalysed by 4-hydroxy-3-polyprenylbenzoate decarboxylase: Daura_00755; flavin prenyltransferase: Daura_00760.
* 2-Methoxy-6-all-trans-polyprenyl-1,4-benzoquinol <=> 5-Methoxy-2-methyl-3-(all-trans-polyprenyl)benzene-1,4-diol. S-Adenosyl-L-methionine + 2-Methoxy-6-all-trans-polyprenyl-1,4-benzoquinol <=> S-Adenosyl-L-homocysteine + 5-Methoxy-2-methyl-3-(all-trans-polyprenyl)benzene-1,4-diol (R09737, EC 2.1.1.201). Catalysed by demethylmenaquinone methyltransferase / 2-methoxy-6-polyprenyl-1,4-benzoquinol methylase: Daura_00945.
* D-Fructose 6-phosphate <=> D-Mannose 6-phosphate. D-Mannose 6-phosphate <=> D-Fructose 6-phosphate (R00772, EC 5.3.1.8). Catalysed by mannose-6-phosphate isomerase: manA (Daura_46840).
* D-Mannose 6-phosphate <=> D-Mannose 1-phosphate (R01818, EC 5.4.2.8). Catalysed by phosphomannomutase: Daura_04475, Daura_46860.
* D-Mannose 1-phosphate <=> GDP-mannose. GTP + D-Mannose 1-phosphate <=> Diphosphate + GDP-mannose (R00885, EC 2.7.7.13). Catalysed by mannose-1-phosphate guanylyltransferase: Daura_23775; mannose-1-phosphate guanylyltransferase: Daura_46990.
* L-Galactose <=> L-Galactono-1,4-lactone. L-Galactose + NAD+ <=> L-Galactono-1,4-lactone + NADH + H+ (R07675, EC 1.1.1.122). Catalysed by D-threo-aldose 1-dehydrogenase: Daura_11600, Daura_18935.
* Isopenicillin N <=> Penicillin N (R04147, EC 5.1.1.17). Catalysed by isopenicillin-N epimerase: Daura_07780.
* Tetracycline <=> Chlortetracycline. Tetracycline + FADH2 + Cl- + Oxygen + H+ <=> Chlortetracycline + FAD + 2 H2O (R11478, EC 1.14.19.49). Catalysed by tetracycline 7-halogenase / FADH2 O2-dependent halogenase: Daura_27000, Daura_37810.
* Anthraniloyl-CoA <=> 2-Methylquinolin-4-ol. Anthraniloyl-CoA + 2 Malonyl-CoA <=> 2-Methylquinolin-4-ol + 3 CO2 + 3 CoA (R12049, EC 2.3.1.-). Catalysed by acyl carrier protein: Daura_12970, Daura_43795.
* Indoleglycerol phosphate <=> Indole. Indoleglycerol phosphate <=> Indole + D-Glyceraldehyde 3-phosphate (R02340, EC 4.2.1.20). Catalysed by tryptophan synthase alpha chain: Daura_42350, trpA; tryptophan synthase beta chain: trpB; tryptophan synthase beta chain: Daura_39310.
* L-Methionine <=> S-Adenosyl-L-methionine. Orthophosphate + Diphosphate + S-Adenosyl-L-methionine <=> ATP + L-Methionine + H2O (R00177, EC 2.5.1.6). Catalysed by S-adenosylmethionine synthetase: metK (Daura_30120), metK (Daura_40710).
* L-4-Hydroxyphenylglycine + L-Arginine + L-Serine <=> Nocardicin G. 5 ATP + 3 L-4-Hydroxyphenylglycine + L-Arginine + L-Serine + H2O <=> 5 AMP + 5 Diphosphate + Nocardicin G + L-4-Hydroxyphenylglycyl-L-arginine (R10880). Catalysed by MbtH protein: Daura_16070, Daura_17695, Daura_18480, Daura_29845, Daura_30080, Daura_34415.
* O-Phospho-L-serine <=> N-[(2S)-2-Amino-2-carboxyethyl]-L-glutamate. O-Phospho-L-serine + L-Glutamate <=> N-[(2S)-2-Amino-2-carboxyethyl]-L-glutamate + Orthophosphate (R11705, EC 2.5.1.140). Catalysed by N-(2-amino-2-carboxyethyl)-L-glutamate synthase: sbnA (Daura_24725).
* 2-[(L-Alanin-3-ylcarbamoyl)methyl]-2-hydroxybutanedioate <=> 2-[(2-Aminoethylcarbamoyl)methyl]-2-hydroxybutanedioate. 2-[(L-Alanin-3-ylcarbamoyl)methyl]-2-hydroxybutanedioate <=> 2-[(2-Aminoethylcarbamoyl)methyl]-2-hydroxybutanedioate + CO2 (R12309, EC 4.1.1.117). Catalysed by 2-[(L-alanin-3-ylcarbamoyl)methyl]-2-hydroxybutanedioate decarboxylase: Daura_26770.
* Phosphoenolpyruvate <=> 3-Phosphonopyruvate (R00661, EC 5.4.2.9). Catalysed by phosphoenolpyruvate phosphomutase: Daura_24720.
* L-Tryptophan <=> Tryptamine. L-Tryptophan <=> Tryptamine + CO2 (R00685, EC 4.1.1.105, 4.1.1.28). Catalysed by aromatic-L-amino-acid/L-tryptophan decarboxylase: Daura_29260.
* dTDP-4-oxo-2,6-dideoxy-D-allose <=> dTDP-4-oxo-2,6-dideoxy-L-mannose (R06433, EC 5.1.3.-). Catalysed by 5-epimerase: Daura_37960.
* Monodechloroaminopyrrolnitrin <=> Aminopyrrolnitrin. Monodechloroaminopyrrolnitrin + FADH2 + Cl- + Oxygen + H+ <=> Aminopyrrolnitrin + FAD + 2 H2O (R11106, EC 1.14.19.-). Catalysed by tetracycline 7-halogenase / FADH2 O2-dependent halogenase: Daura_27000, Daura_37810.
* dTDP-3-oxo-2,6-dideoxy-D-glucose <=> dTDP-2,6-dideoxy-D-kanosamine (R08928). Catalysed by dTDP-3-amino-2,3,6-trideoxy-4-keto-D-glucose/dTDP-3-amino-3,4,6-trideoxy-alpha-D-glucose/dTDP-2,6-dideoxy-D-kanosamine transaminase: Daura_37950.
* Fe-coproporphyrin III <=> Heme. Fe-coproporphyrin III + 2 Hydrogen peroxide <=> Heme + 2 CO2 + 4 H2O (R11522, EC 1.3.98.5). Catalysed by hydrogen peroxide-dependent heme synthase: Daura_08820.
* L-Arogenate <=> L-Phenylalanine. L-Arogenate <=> L-Phenylalanine + H2O + CO2 (R00691, EC 4.2.1.51). Catalysed by prephenate dehydratase: pheA.
* Acyl-carrier protein + Malonyl-CoA <=> Malonyl-[acyl-carrier protein]. Malonyl-CoA + Acyl-carrier protein <=> CoA + Malonyl-[acyl-carrier protein] (R01626, EC 2.3.1.39). Catalysed by [acyl-carrier-protein] S-malonyltransferase: Daura_29905, Daura_43785.
* Ultra-long-chain mono-unsaturated 3-oxo-fatty acyl-[acyl-carrier protein] <=> Ultra-long-chain mono-unsaturated (3R)-3-hydroxyacyl-[acyl-carrier protein]. Ultra-long-chain mono-unsaturated (3R)-3-hydroxyacyl-[acyl-carrier protein] + NADP+ <=> Ultra-long-chain mono-unsaturated 3-oxo-fatty acyl-[acyl-carrier protein] + NADPH + H+ (R13267, EC 1.1.1.-). Catalysed by meromycolic acid 3-oxoacyl-[acyl-carrier protein] reductase: Daura_09895.
* Ultra-long-chain mono-unsaturated trans-2-enoyl-[acyl-carrier protein] <=> Ultra-long-chain mono-unsaturated acyl-[acyl-carrier protein]. Ultra-long-chain mono-unsaturated acyl-[acyl-carrier protein] + NAD+ <=> Ultra-long-chain mono-unsaturated trans-2-enoyl-[acyl-carrier protein] + NADH + H+ (R13269, EC 1.3.1.118). Catalysed by meromycolic acid enoyl-[acyl-carrier protein] reductase: fabI (Daura_09900).
* Ultra-long-chain di-unsaturated 3-oxo-fatty acyl-[acyl-carrier protein] <=> Ultra-long-chain di-unsaturated (3R)-3-hydroxyacyl-[acyl-carrier protein]. Ultra-long-chain di-unsaturated (3R)-3-hydroxyacyl-[acyl-carrier protein] + NADP+ <=> Ultra-long-chain di-unsaturated 3-oxo-fatty acyl-[acyl-carrier protein] + NADPH + H+ (R13271, EC 1.1.1.-). Catalysed by meromycolic acid 3-oxoacyl-[acyl-carrier protein] reductase: Daura_09895.
* Ultra-long-chain di-unsaturated trans-2-enoyl-[acyl-carrier protein] <=> Ultra-long-chain di-unsaturated acyl-[acyl-carrier protein]. Ultra-long-chain di-unsaturated acyl-[acyl-carrier protein] + NAD+ <=> Ultra-long-chain di-unsaturated trans-2-enoyl-[acyl-carrier protein] + NADH + H+ (R13273, EC 1.3.1.118). Catalysed by meromycolic acid enoyl-[acyl-carrier protein] reductase: fabI.
* Propanoyl-CoA + Malonyl-CoA <=> 3,5,7,9,11,13,15,17,19-Nonaoxo-henicosanoyl-[acp]. Propanoyl-CoA + 9 Malonyl-CoA + Acyl-carrier protein <=> 3,5,7,9,11,13,15,17,19-Nonaoxo-henicosanoyl-[acp] + 9 CO2 + 9 CoA (R06644, EC 2.3.1.-). Catalysed by minimal PKS ketosynthase (KS/KS alpha): Daura_28650, Daura_37850; minimal PKS chain-length factor (CLF/KS beta): Daura_28645, Daura_37855; minimal PKS acyl carrier protein: Daura_28640, Daura_37920.
* 7,9,12-Decaketide intermediate 4 <=> 7,9,12-Decaketide intermediate 5. 7,9,12-Decaketide intermediate 4 + NADPH + H+ <=> 7,9,12-Decaketide intermediate 5 + NADP+ (R09264, EC 1.1.1.-). Catalysed by ketoreductase: fabG.
* 7,9,12-Decaketide intermediate 6 <=> 12-Deoxyaklanonic acid (R09326). Catalysed by cyclase: Daura_37900.
* Acetyl-CoA <=> Malonyl-CoA. ATP + Acetyl-CoA + HCO3- <=> ADP + Orthophosphate + Malonyl-CoA (R00742, EC 6.4.1.2). Catalysed by acetyl-CoA carboxylase, biotin carboxylase subunit: Daura_28625, Daura_37905; acetyl-CoA carboxylase biotin carboxyl carrier protein: Daura_05220, Daura_28630; acetyl-CoA/propionyl-CoA/long-chain acyl-CoA carboxylase, biotin carboxylase, biotin carboxyl carrier protein: Daura_04570.
* Pantetheine 4'-phosphate <=> Pantetheine. Pantetheine 4'-phosphate + H2O <=> Pantetheine + Orthophosphate (R10748, EC 3.1.3.110). Catalysed by 4'-phosphopantetheine phosphatase: Daura_41370.
* Acetaldehyde <=> Acetate. Acetaldehyde + NAD+ + H2O <=> Acetate + NADH + H+ (R00710, EC 1.2.1.3). Catalysed by aldehyde dehydrogenase (NAD+): Daura_04455, Daura_41415.
* Acetate <=> Acetyl-CoA. ATP + Acetate + CoA <=> AMP + Diphosphate + Acetyl-CoA (R00235, EC 6.2.1.1). Catalysed by acetyl-CoA synthetase: acs (Daura_01125), Daura_17930, acsA (Daura_21485).
* Propanoyl-CoA + Acetyl-CoA <=> 2-Methylacetoacetyl-CoA. Propanoyl-CoA + Acetyl-CoA <=> CoA + 2-Methylacetoacetyl-CoA (R00927, EC 2.3.1.16). Catalysed by acetyl-CoA acyltransferase: Daura_08775, Daura_27565.
* cis-beta-D-Glucosyl-2-hydroxycinnamate <=> cis-2-Hydroxycinnamate. cis-beta-D-Glucosyl-2-hydroxycinnamate + H2O <=> cis-2-Hydroxycinnamate + D-Glucose (R04998, EC 3.2.1.21). Catalysed by beta-glucosidase: Daura_16335, Daura_17450, Daura_19210, Daura_27875, Daura_31865, Daura_38960; beta-glucosidase: Daura_08940, Daura_10145, Daura_15155, Daura_15845, Daura_33630, Daura_42255, Daura_43685.
* Malonyl-CoA <=> Dodecanoyl-[acyl-carrier protein]. Malonyl-CoA + Acetyl-CoA <=> Dodecanoyl-[acyl-carrier protein] (R11671). Catalysed by 3-oxoacyl-[acyl-carrier protein] reductase: Daura_03605, fabG (Daura_05130), Daura_09730, Daura_15465, Daura_29415, Daura_32700, fabG (Daura_33515), Daura_44790, Daura_49860, Daura_49905, Daura_50065, fabG (Daura_50520); [acyl-carrier-protein] S-malonyltransferase: Daura_29905, Daura_43785.
* 7,9,12-Decaketide intermediate 3 <=> UWM6 (R09340). Catalysed by cyclase: Daura_28655.
* UWM6 <=> Rabelomycin (R09341). Catalysed by bifunctional hydroxylase/dehydrase: Daura_28705.
* Rabelomycin <=> 11-Deoxylandomycinone (R09346). Catalysed by bifunctional oxygenase/reductase: Daura_28610.
* Phosphoenolpyruvate + Glycerone <=> Pyruvate + Glycerone phosphate (R01012, EC 2.7.1.121). Catalysed by phosphoenolpyruvate---glycerone phosphotransferase subunit DhaK: dhaK (Daura_08300).
* Pyruvate <=> Phosphoenolpyruvate. ATP + Pyruvate <=> ADP + Phosphoenolpyruvate (R00200, EC 2.7.1.40). Catalysed by pyruvate kinase: pyk (Daura_09095).
* Pyruvate <=> Acetyl-CoA. Pyruvate + CoA + NAD+ <=> Acetyl-CoA + CO2 + NADH + H+ (R00209, EC 1.2.1.104). Catalysed by pyruvate dehydrogenase E1 component subunit alpha: pdhA (Daura_21480); pyruvate dehydrogenase E1 component subunit beta: Daura_21475; pyruvate dehydrogenase E1 component: aceE (Daura_43615); dihydrolipoyl dehydrogenase: lpdA; pyruvate dehydrogenase E2 component (dihydrolipoyllysine-residue acetyltransferase): sucB (Daura_43320).
* Pyruvate <=> Acetyl-CoA. 2 Reduced ferredoxin + Acetyl-CoA + CO2 + 2 H+ <=> 2 Oxidized ferredoxin + Pyruvate + CoA (R01196, EC 1.2.7.11). Catalysed by 2-oxoglutarate/2-oxoacid ferredoxin oxidoreductase subunit alpha: Daura_03460, Daura_27395; 2-oxoglutarate/2-oxoacid ferredoxin oxidoreductase subunit beta: Daura_03455, Daura_27390.
* Oxaloacetate <=> Phosphoenolpyruvate. GTP + Oxaloacetate <=> GDP + Phosphoenolpyruvate + CO2 (R00431, EC 4.1.1.32). Catalysed by phosphoenolpyruvate carboxykinase (GTP): Daura_04650.
* Oxaloacetate <=> Phosphoenolpyruvate. ITP + Oxaloacetate <=> IDP + Phosphoenolpyruvate + CO2 (R00726, EC 4.1.1.32). Catalysed by phosphoenolpyruvate carboxykinase (GTP): Daura_04650.
* 4-Coumarate <=> 4-Hydroxystyrene. 4-Coumarate <=> 4-Hydroxystyrene + CO2 (R02952, EC 4.1.1.102). Catalysed by flavin prenyltransferase: Daura_00760.
* Sinapyl alcohol <=> Syringyl lignin (R03919, EC 1.11.1.21). Catalysed by catalase-peroxidase: katG (Daura_29505).
* 3,4-Dihydroxy-L-phenylalanine <=> Dopamine. 3,4-Dihydroxy-L-phenylalanine <=> Dopamine + CO2 (R02080, EC 4.1.1.28). Catalysed by aromatic-L-amino-acid/L-tryptophan decarboxylase: Daura_29260.
* 3-(4-Hydroxyphenyl)pyruvate <=> (S)-4-Hydroxymandelate. 3-(4-Hydroxyphenyl)pyruvate + Oxygen <=> (S)-4-Hydroxymandelate + CO2 (R06632, EC 1.13.11.46). Catalysed by 4-hydroxymandelate synthase: hppD (Daura_12945).
* (S)-4-Hydroxymandelate <=> 4-Hydroxyphenylglyoxylate. (S)-4-Hydroxymandelate + Oxygen <=> 4-Hydroxyphenylglyoxylate + Hydrogen peroxide (R06633, EC 1.1.3.46). Catalysed by 4-hydroxymandelate oxidase: Daura_12875, Daura_31180.
* 4-Hydroxyphenylglyoxylate <=> L-4-Hydroxyphenylglycine. 4-Hydroxyphenylglyoxylate + L-Tyrosine <=> L-4-Hydroxyphenylglycine + 3-(4-Hydroxyphenyl)pyruvate (R06626, EC 2.6.1.103). Catalysed by (S)-3,5-dihydroxyphenylglycine transaminase: Daura_12880.
* L-Tyrosine <=> 3-(4-Hydroxyphenyl)pyruvate. L-Tyrosine + 2-Oxoglutarate <=> 3-(4-Hydroxyphenyl)pyruvate + L-Glutamate (R00734, EC 2.6.1.9). Catalysed by histidinol-phosphate aminotransferase: hisC, Daura_42490, Daura_44895.
* L-Tyrosine <=> Tyramine. L-Tyrosine <=> Tyramine + CO2 (R00736, EC 4.1.1.28). Catalysed by aromatic-L-amino-acid/L-tryptophan decarboxylase: Daura_29260.
* Coniferyl alcohol <=> Guaiacyl lignin (R02596, EC 1.11.1.21). Catalysed by catalase-peroxidase: katG.
* 4-Coumaryl alcohol <=> p-Hydroxyphenyl lignin (R04007, EC 1.11.1.21). Catalysed by catalase-peroxidase: katG.
* Isopentenyl diphosphate + Geranyl diphosphate <=> 2-cis,6-trans-Farnesyl diphosphate. Geranyl diphosphate + Isopentenyl diphosphate <=> 2-cis,6-trans-Farnesyl diphosphate + Diphosphate (R08528, EC 2.5.1.68). Catalysed by short-chain Z-isoprenyl diphosphate synthase: Daura_04655.
* 2-cis,6-trans-Farnesyl diphosphate <=> trans,polycis-Polyprenyl diphosphate. 2-cis,6-trans-Farnesyl diphosphate + n Isopentenyl diphosphate <=> n Diphosphate + trans,polycis-Polyprenyl diphosphate (R09731, EC 2.5.1.88). Catalysed by trans,polycis-polyprenyl diphosphate synthase: Daura_44720.
* Dimethylallyl diphosphate <=> tRNA containing 6-isopentenyladenosine. Dimethylallyl diphosphate + tRNA adenine <=> Diphosphate + tRNA containing 6-isopentenyladenosine (R01122, EC 2.5.1.75). Catalysed by tRNA dimethylallyltransferase: miaA (Daura_08395).
* Dimethylallyl diphosphate <=> 1-Hydroxy-2-methyl-2-butenyl 4-diphosphate. Dimethylallyl diphosphate + 2 Oxidized ferredoxin + H2O <=> 1-Hydroxy-2-methyl-2-butenyl 4-diphosphate + 2 Reduced ferredoxin + 2 H+ (R08210, EC 1.17.7.4). Catalysed by 4-hydroxy-3-methylbut-2-en-1-yl diphosphate reductase: Daura_04760.
* Chorismate <=> 3-[(1-Carboxyvinyl)oxy]benzoate. Chorismate <=> 3-[(1-Carboxyvinyl)oxy]benzoate + H2O (R10666, EC 4.2.1.151). Catalysed by chorismate dehydratase: Daura_00890, Daura_29870.
* 3-[(1-Carboxyvinyl)oxy]benzoate <=> 6-Amino-6-deoxyfutalosine. S-Adenosyl-L-methionine + 3-[(1-Carboxyvinyl)oxy]benzoate + H2O <=> 6-Amino-6-deoxyfutalosine + L-Methionine + HCO3- (R10667, EC 2.5.1.120). Catalysed by aminodeoxyfutalosine synthase: mqnE (Daura_00795), mqnE (Daura_29775).
* Dehypoxanthine futalosine <=> Cyclic dehypoxanthine futalosine. Dehypoxanthine futalosine + S-Adenosyl-L-methionine <=> Cyclic dehypoxanthine futalosine + 5'-Deoxyadenosine + L-Methionine (R08588, EC 1.21.98.1). Catalysed by cyclic dehypoxanthinyl futalosine synthase: mqnC (Daura_00940), mqnC (Daura_29865).
* Cyclic dehypoxanthine futalosine <=> 1,4-Dihydroxy-6-naphthoate. Cyclic dehypoxanthine futalosine <=> 1,4-Dihydroxy-6-naphthoate + Glycerone (R08589, EC 4.1.99.29). Catalysed by 5,8-dihydroxy-2-naphthoate synthase: Daura_29785, Daura_49180.
* Menaquinone <=> Menaquinol. Menaquinone + H+ + NADH <=> Menaquinol + NAD+ (R02964, EC 1.6.5.2). Catalysed by NAD(P)H dehydrogenase (quinone): wrbA (Daura_15745), wrbA (Daura_32380); NAD(P)H dehydrogenase (quinone): Daura_22560, Daura_29460, Daura_36655, Daura_49470, Daura_50480.
* Futalosine <=> Dehypoxanthine futalosine. Futalosine + H2O <=> Dehypoxanthine futalosine + Hypoxanthine (R08587, EC 3.2.2.26). Catalysed by futalosine hydrolase: Daura_29740, Daura_49170.
* 2,3-Dihydroxybenzoate <=> Enterochelin. 6 ATP + 3 2,3-Dihydroxybenzoate + 3 L-Serine <=> Enterochelin + 6 AMP + 6 Diphosphate (R07644, EC 6.3.2.14). Catalysed by enterobactin synthetase component D / holo-[acyl-carrier protein] synthase: Daura_21040, Daura_29765.
* Phylloquinol <=> Phylloquinone. Phylloquinone + NADH + H+ <=> Phylloquinol + NAD+ (R03816, EC 1.6.5.2). Catalysed by NAD(P)H dehydrogenase (quinone): wrbA; NAD(P)H dehydrogenase (quinone): Daura_22560, Daura_29460, Daura_36655, Daura_49470, Daura_50480.
* L-Valine <=> 3-Methyl-2-oxobutanoic acid. L-Valine + Pyruvate <=> 3-Methyl-2-oxobutanoic acid + L-Alanine (R01215, EC 2.6.1.66). Catalysed by alanine-synthesizing transaminase: Daura_37075.
* L-Valine <=> 3-Methyl-2-oxobutanoic acid. L-Valine + H2O + NAD+ <=> 3-Methyl-2-oxobutanoic acid + Ammonia + NADH + H+ (R01434, EC 1.4.1.23, 1.4.1.9). Catalysed by leucine dehydrogenase: Daura_32965; valine dehydrogenase (NAD+): Daura_49780.
* L-Isoleucine <=> (S)-3-Methyl-2-oxopentanoic acid. L-Isoleucine + NAD+ + H2O <=> (S)-3-Methyl-2-oxopentanoic acid + Ammonia + NADH + H+ (R02196, EC 1.4.1.9). Catalysed by leucine dehydrogenase: Daura_32965.
* 2-Oxoglutarate <=> Succinyl-CoA. 2 Reduced ferredoxin + Succinyl-CoA + CO2 + 2 H+ <=> 2 Oxidized ferredoxin + 2-Oxoglutarate + CoA (R01197, EC 1.2.7.11, 1.2.7.3). Catalysed by 2-oxoglutarate/2-oxoacid ferredoxin oxidoreductase subunit alpha: Daura_03460, Daura_27395; 2-oxoglutarate/2-oxoacid ferredoxin oxidoreductase subunit beta: Daura_03455, Daura_27390; 2-oxoglutarate ferredoxin oxidoreductase subunit delta: Daura_27380.
* 2-Oxoglutarate <=> Succinyl-CoA. 2-Oxoglutarate + CoA + NAD+ <=> Succinyl-CoA + CO2 + NADH + H+ (R08549, EC 1.2.1.105). Catalysed by dihydrolipoyl dehydrogenase: lpdA; 2-oxoglutarate dehydrogenase E2 component (dihydrolipoamide succinyltransferase): Daura_17670; multifunctional 2-oxoglutarate metabolism enzyme: Daura_05350.
* L-Glutamate <=> 2-Oxoglutarate. 2 L-Glutamate + NADP+ <=> L-Glutamine + 2-Oxoglutarate + NADPH + H+ (R00114, EC 1.4.1.13). Catalysed by glutamate synthase (NADPH) large chain: gltB (Daura_09045); glutamate synthase (NADPH) small chain: Daura_09050, Daura_25905.
* L-Glutamate <=> L-Glutamyl 5-phosphate. ATP + L-Glutamate <=> ADP + L-Glutamyl 5-phosphate (R00239, EC 2.7.2.11). Catalysed by glutamate 5-kinase: Daura_48315.
* L-Glutamate <=> N-Acetyl-L-glutamate. Acetyl-CoA + L-Glutamate <=> CoA + N-Acetyl-L-glutamate (R00259, EC 2.3.1.1). Catalysed by amino-acid N-acetyltransferase: Daura_47455; glutamate N-acetyltransferase / amino-acid N-acetyltransferase: argJ (Daura_40540); N-acetylglutamate synthase: Daura_04905.
* N-Acetyl-L-glutamate <=> N-Acetyl-L-glutamate 5-phosphate. ATP + N-Acetyl-L-glutamate <=> ADP + N-Acetyl-L-glutamate 5-phosphate (R02649, EC 2.7.2.8). Catalysed by acetylglutamate kinase: argB (Daura_40535).
* Uroporphyrinogen I <=> Coproporphyrinogen I. Uroporphyrinogen I <=> Coproporphyrinogen I + 4 CO2 (R04972, EC 4.1.1.37). Catalysed by uroporphyrinogen decarboxylase: hemE.
* Coproporphyrinogen III <=> Coproporphyrin III. Coproporphyrinogen III + 3 Oxygen <=> Coproporphyrin III + 3 Hydrogen peroxide (R04178, EC 1.3.3.15). Catalysed by protoporphyrinogen/coproporphyrinogen III oxidase: hemG.
* Protoporphyrin <=> Magnesium protoporphyrin. ATP + Protoporphyrin + Magnesium cation + H2O <=> ADP + Orthophosphate + Magnesium protoporphyrin + 2 H+ (R03877, EC 6.6.1.1). Catalysed by magnesium chelatase subunit D: Daura_12430; magnesium chelatase subunit I: Daura_26040.
* Heme <=> Heme O. Heme + H2O + trans,trans-Farnesyl diphosphate <=> Heme O + Diphosphate (R07411, EC 2.5.1.141). Catalysed by heme o synthase: Daura_09550.
* 3-Phospho-D-glycerate <=> 3-Phospho-D-glyceroyl phosphate. ATP + 3-Phospho-D-glycerate <=> ADP + 3-Phospho-D-glyceroyl phosphate (R01512, EC 2.7.2.3). Catalysed by phosphoglycerate kinase: Daura_09495.
* 3-Phospho-D-glycerate <=> 3-Phosphonooxypyruvate. 3-Phospho-D-glycerate + NAD+ <=> 3-Phosphonooxypyruvate + NADH + H+ (R01513, EC 1.1.1.95). Catalysed by D-3-phosphoglycerate dehydrogenase / 2-oxoglutarate reductase: serA (Daura_07280), serA (Daura_35660).
* L-Serine <=> Pyruvate. L-Serine <=> Pyruvate + Ammonia (R00220, EC 4.3.1.17, 4.3.1.19). Catalysed by L-serine dehydratase: Daura_39395; threonine dehydratase: Daura_10550, Daura_37125, Daura_47250, Daura_49935.
* O-Phospho-L-serine <=> 3-Phosphonooxypyruvate. O-Phospho-L-serine + 2-Oxoglutarate <=> 3-Phosphonooxypyruvate + L-Glutamate (R04173, EC 2.6.1.52). Catalysed by phosphoserine aminotransferase: Daura_49105.
* L-Serine <=> L-Cysteine. L-Serine + Hydrogen sulfide <=> L-Cysteine + H2O (R00891, EC 4.2.1.22). Catalysed by cystathionine beta-synthase: Daura_47345.
* L-Serine <=> L-Cystathionine. L-Serine + L-Homocysteine <=> L-Cystathionine + H2O (R01290, EC 4.2.1.22). Catalysed by cystathionine beta-synthase: Daura_47345.
* L-Cystathionine <=> L-Cysteine. L-Cystathionine + H2O <=> L-Cysteine + Ammonia + 2-Oxobutanoate (R01001, EC 4.4.1.1). Catalysed by cystathionine gamma-lyase: Daura_07525, Daura_32545.
* L-Cystathionine <=> L-Homocysteine. L-Cystathionine + H2O <=> L-Homocysteine + Ammonia + Pyruvate (R01286, EC 4.4.1.13). Catalysed by cysteine-S-conjugate beta-lyase: Daura_39160.
* L-Homocysteine <=> L-Methionine. 5-Methyltetrahydrofolate + L-Homocysteine <=> Tetrahydrofolate + L-Methionine (R00946, EC 2.1.1.13). Catalysed by 5-methyltetrahydrofolate--homocysteine methyltransferase: metH (Daura_41505).
* 2-(2'-Methylthio)ethylmalic acid <=> 3-(2'-Methylthio)ethylmalic acid (R08620, EC 4.2.1.170). Catalysed by 3-isopropylmalate/(R)-2-methylmalate dehydratase large subunit: leuC.
* 2-Oxo-5-methylthiopentanoic acid <=> Homomethionine. 2-Oxo-5-methylthiopentanoic acid + L-Amino acid <=> Homomethionine + 2-Oxo acid (R08622, EC 2.6.1.-). Catalysed by branched-chain amino acid aminotransferase: Daura_07290, Daura_44745, Daura_48950.
* L-Homocysteine <=> L-Methionine. 5-Methyltetrahydropteroyltri-L-glutamate + L-Homocysteine <=> Tetrahydropteroyltri-L-glutamate + L-Methionine (R04405, EC 2.1.1.14). Catalysed by 5-methyltetrahydropteroyltriglutamate--homocysteine methyltransferase: metE (Daura_28010).
* D-Glycerate <=> 2-Phospho-D-glycerate. D-Glycerate + ATP <=> 2-Phospho-D-glycerate + ADP (R08572, EC 2.7.1.165). Catalysed by glycerate 2-kinase: Daura_43250.
* 2-Phospho-D-glycerate <=> Phosphoenolpyruvate. 2-Phospho-D-glycerate <=> Phosphoenolpyruvate + H2O (R00658, EC 4.2.1.11). Catalysed by enolase 1/2/3: eno (Daura_47485).
* 2-Phospho-D-glycerate <=> 3-Phospho-D-glycerate (R01518, EC 5.4.2.11). Catalysed by 2,3-bisphosphoglycerate-dependent phosphoglycerate mutase: Daura_03210.
* Ammonia <=> L-Glutamine. L-Glutamine + H2O <=> L-Glutamate + Ammonia (R00256, EC 3.5.1.2, 6.3.5.5). Catalysed by carbamoyl-phosphate synthase large subunit: carB; carbamoyl-phosphate synthase small subunit: carA; phosphoribosylformylglycinamidine synthase subunit PurQ / glutaminase: purQ (Daura_49835).

Name of this pathway: Biosynthesis of secondary metabolites - Dactylosporangium aurantiacum
KEGG pathway daur01110
